Pathway: Microbial metabolism in diverse environments - Mycolicibacterium farcinogenes (part 2 of 3)
KEGG pathway mfg01120
Organism: Mycolicibacterium farcinogenes (Prokaryotes > Bacteria > Actinomycetota > Mycolicibacterium)
The steps and any description are KEGG's general ones. This genome's genes are matched to them by orthology.

Further reactions
* 5,10-Methylenetetrahydromethanopterin <=> 5-Methyl-5,6,7,8-tetrahydromethanopterin. 5,10-Methylenetetrahydromethanopterin + Reduced coenzyme F420 <=> 5-Methyl-5,6,7,8-tetrahydromethanopterin + Coenzyme F420 (R04464, EC 1.5.98.2). Catalysed by 5,10-methylenetetrahydromethanopterin reductase: K6L26_28525.
* Acetate <=> Acetyl-CoA. ATP + Acetate + CoA <=> AMP + Diphosphate + Acetyl-CoA (R00235, EC 6.2.1.1). Catalysed by acetyl-CoA synthetase: acs (K6L26_04540), K6L26_07015.
* 10-Formyltetrahydrofolate <=> 5,10-Methenyltetrahydrofolate. 5,10-Methenyltetrahydrofolate + H2O <=> 10-Formyltetrahydrofolate + H+ (R01655, EC 3.5.4.9). Catalysed by methylenetetrahydrofolate dehydrogenase (NADP+) / methenyltetrahydrofolate cyclohydrolase: K6L26_24285, K6L26_30915.
* 5,10-Methenyltetrahydrofolate <=> 5,10-Methylenetetrahydrofolate. 5,10-Methylenetetrahydrofolate + NADP+ <=> 5,10-Methenyltetrahydrofolate + NADPH (R01220, EC 1.5.1.5). Catalysed by methylenetetrahydrofolate dehydrogenase (NADP+) / methenyltetrahydrofolate cyclohydrolase: K6L26_24285, K6L26_30915.
* (2R)-3-Sulfolactate <=> 3-Sulfopyruvate. (2R)-3-Sulfolactate + NAD+ <=> 3-Sulfopyruvate + NADH + H+ (R07136, EC 1.1.1.37). Catalysed by malate dehydrogenase: K6L26_23415.
* 2-Hydroxycyclohexane-1-carbonyl-CoA <=> 2-Oxocyclohexane-1-carbonyl-CoA. 2-Hydroxycyclohexane-1-carbonyl-CoA + NAD+ <=> 2-Oxocyclohexane-1-carbonyl-CoA + NADH + H+ (R05582, EC 1.1.1.-). Catalysed by 2-hydroxycyclohexanecarboxyl-CoA dehydrogenase: K6L26_02340, K6L26_07995, K6L26_11275, K6L26_21275, K6L26_30135.
* 3-Oxopropanoate <=> Acetyl-CoA. 3-Oxopropanoate + CoA + NAD+ <=> Acetyl-CoA + CO2 + NADH + H+ (R00705, EC 1.2.1.18, 1.2.1.27). Catalysed by malonate-semialdehyde dehydrogenase (acetylating) / methylmalonate-semialdehyde dehydrogenase: K6L26_20550, K6L26_25150.
* 3-Oxopropanoate <=> Acetyl-CoA. 3-Oxopropanoate + CoA + NADP+ <=> Acetyl-CoA + CO2 + NADPH + H+ (R00706, EC 1.2.1.18). Catalysed by malonate-semialdehyde dehydrogenase (acetylating) / methylmalonate-semialdehyde dehydrogenase: K6L26_20550, K6L26_25150.
* D-Fructose 6-phosphate <=> D-Fructose 1,6-bisphosphate. ATP + D-Fructose 6-phosphate <=> ADP + D-Fructose 1,6-bisphosphate (R00756, EC 2.7.1.11). Catalysed by ATP-dependent phosphofructokinase / diphosphate-dependent phosphofructokinase: K6L26_20965.
* Benzyl alcohol <=> Benzaldehyde. Benzyl alcohol + NAD+ <=> Benzaldehyde + NADH + H+ (R01763, EC 1.1.1.90). Catalysed by aryl-alcohol dehydrogenase: K6L26_22550.
* Acetaldehyde <=> Acetate. Acetaldehyde + NAD+ + H2O <=> Acetate + NADH + H+ (R00710, EC 1.2.1.3). Catalysed by aldehyde dehydrogenase (NAD+): K6L26_06115, K6L26_09125, K6L26_11230, K6L26_11280, K6L26_18280, K6L26_20225, K6L26_21565, K6L26_27740, K6L26_30030, K6L26_30105.
* Acetaldehyde <=> Acetate. Acetaldehyde + NADP+ + H2O <=> Acetate + NADPH + H+ (R00711, EC 1.2.1.-). Catalysed by aldehyde dehydrogenase: K6L26_24905.
* Glycolate <=> Glyoxylate. Glycolate + Oxygen <=> Glyoxylate + Hydrogen peroxide (R00475, EC 1.1.3.15). Catalysed by glycolate dehydrogenase FAD-linked subunit: K6L26_09915, K6L26_30075.
* Glycolate <=> Glyoxylate. Glycolate + Acceptor <=> Glyoxylate + Reduced acceptor (R00476, EC 1.1.99.14). Catalysed by glycolate dehydrogenase FAD-linked subunit: K6L26_09915, K6L26_30075.
* Succinate + 2-Hydroxy-2,4-pentadienoate <=> 2-Hydroxy-6-oxonona-2,4-diene-1,9-dioate. 2-Hydroxy-2,4-pentadienoate + Succinate <=> 2-Hydroxy-6-oxonona-2,4-diene-1,9-dioate + H2O (R02603, EC 3.7.1.14). Catalysed by 2-hydroxy-6-oxonona-2,4-dienedioate hydrolase: K6L26_10855.
* (S)-Malate <=> Glyoxylate. (S)-Malate + CoA <=> Acetyl-CoA + H2O + Glyoxylate (R00472, EC 2.3.3.9). Catalysed by malate synthase: K6L26_15345.
* Pyruvate <=> Phosphoenolpyruvate. ATP + Pyruvate <=> ADP + Phosphoenolpyruvate (R00200, EC 2.7.1.40). Catalysed by pyruvate kinase: pyk (K6L26_17295).
* Phosphoenolpyruvate <=> Enolpyruvoyl-2-diphospho-5'-guanosine. Phosphoenolpyruvate + GTP <=> Enolpyruvoyl-2-diphospho-5'-guanosine + Diphosphate (R12646, EC 2.7.7.105). Catalysed by 2-phospho-L-lactate/phosphoenolpyruvate guanylyltransferase: cofC.
* Enolpyruvoyl-2-diphospho-5'-guanosine + 7,8-Didemethyl-8-hydroxy-5-deazariboflavin <=> Dehydro coenzyme F420-0. Enolpyruvoyl-2-diphospho-5'-guanosine + 7,8-Didemethyl-8-hydroxy-5-deazariboflavin <=> GMP + Dehydro coenzyme F420-0 (R12648, EC 2.7.8.28). Catalysed by LPPG:FO 2-phospho-L-lactate transferase: cofD.
* Dehydro coenzyme F420-0 <=> Coenzyme F420-0. Coenzyme F420-0 + FMN <=> Dehydro coenzyme F420-0 + Reduced FMN (R12720, EC 1.3.8.17). Catalysed by dehydro coenzyme F420 reductase / coenzyme F420-0:L-glutamate ligase / coenzyme F420-1:gamma-L-glutamate ligase: K6L26_23200.
* Pyruvate <=> Acetyl-CoA. Pyruvate + CoA + NAD+ <=> Acetyl-CoA + CO2 + NADH + H+ (R00209, EC 1.2.1.104). Catalysed by pyruvate dehydrogenase E1 component: aceE (K6L26_13150); dihydrolipoyl dehydrogenase: lpdA (K6L26_27075); pyruvate dehydrogenase E2 component (dihydrolipoyllysine-residue acetyltransferase): sucB (K6L26_13355).
* Succinate semialdehyde <=> Succinate. Succinate semialdehyde + NAD+ + H2O <=> Succinate + NADH + H+ (R00713, EC 1.2.1.16). Catalysed by succinate-semialdehyde dehydrogenase / glutarate-semialdehyde dehydrogenase: K6L26_02635, K6L26_05860, K6L26_07580, K6L26_24800, K6L26_28920.
* Succinate semialdehyde <=> Succinate. Succinate semialdehyde + NADP+ + H2O <=> Succinate + NADPH + H+ (R00714, EC 1.2.1.16, 1.2.1.79). Catalysed by succinate-semialdehyde dehydrogenase / glutarate-semialdehyde dehydrogenase: K6L26_02635, K6L26_05860, K6L26_07580, K6L26_24800, K6L26_28920.
* (S)-3-Hydroxybutanoyl-CoA <=> Acetoacetyl-CoA. (S)-3-Hydroxybutanoyl-CoA + NADP+ <=> Acetoacetyl-CoA + NADPH + H+ (R01976, EC 1.1.1.157). Catalysed by 3-hydroxybutyryl-CoA dehydrogenase: K6L26_27045.
* 4-Methylcatechol <=> 3-Methyl-cis,cis-hexadienedioate. 4-Methylcatechol + Oxygen <=> 3-Methyl-cis,cis-hexadienedioate (R05299, EC 1.13.11.1). Catalysed by catechol 1,2-dioxygenase: catA.
* Oxaloacetate <=> Phosphoenolpyruvate. GTP + Oxaloacetate <=> GDP + Phosphoenolpyruvate + CO2 (R00431, EC 4.1.1.32). Catalysed by phosphoenolpyruvate carboxykinase (GTP): K6L26_00115.
* Oxaloacetate <=> Phosphoenolpyruvate. ITP + Oxaloacetate <=> IDP + Phosphoenolpyruvate + CO2 (R00726, EC 4.1.1.32). Catalysed by phosphoenolpyruvate carboxykinase (GTP): K6L26_00115.
* Adipyl-CoA <=> 5-Carboxy-2-pentenoyl-CoA. Adipyl-CoA + FAD <=> 5-Carboxy-2-pentenoyl-CoA + FADH2 (R06943, EC 1.3.99.-). Catalysed by acyl-CoA dehydrogenase: K6L26_21760.
* L-Glutamate <=> L-Glutamine. 2 L-Glutamate + NADP+ <=> L-Glutamine + 2-Oxoglutarate + NADPH + H+ (R00114, EC 1.4.1.13). Catalysed by glutamate synthase (NADPH) large chain: gltB; glutamate synthase (NADPH) small chain: K6L26_02615, K6L26_17300.
* L-Glutamate <=> 2-Oxoglutarate. L-Glutamate + NAD+ + H2O <=> 2-Oxoglutarate + Ammonia + NADH + H+ (R00243, EC 1.4.1.2). Catalysed by glutamate dehydrogenase: K6L26_11840, K6L26_29040.
* 2-Oxoglutarate <=> Succinyl-CoA. 2-Oxoglutarate + CoA + NAD+ <=> Succinyl-CoA + CO2 + NADH + H+ (R08549, EC 1.2.1.105). Catalysed by dihydrolipoyl dehydrogenase: lpdA; multifunctional 2-oxoglutarate metabolism enzyme: K6L26_09840.
* L-Glutamate <=> 4-Aminobutanoate. L-Glutamate <=> 4-Aminobutanoate + CO2 (R00261, EC 4.1.1.15). Catalysed by glutamate decarboxylase: K6L26_24665.
* 4-Aminobutanoate <=> Succinate semialdehyde. 4-Aminobutanoate + 2-Oxoglutarate <=> Succinate semialdehyde + L-Glutamate (R01648, EC 2.6.1.19). Catalysed by 4-aminobutyrate aminotransferase / (S)-3-amino-2-methylpropionate transaminase / 5-aminovalerate transaminase: gabT.
* L-Glutamate <=> L-Glutamyl-tRNA(Glu). tRNA(Glu) + L-Glutamate + ATP <=> L-Glutamyl-tRNA(Glu) + Diphosphate + AMP (R05578, EC 6.1.1.17). Catalysed by glutamyl-tRNA synthetase: gluQRS (K6L26_03625), gltX (K6L26_20870).
* L-Glutamyl-tRNA(Glu) <=> (S)-4-Amino-5-oxopentanoate. L-Glutamyl-tRNA(Glu) + NADPH + H+ <=> (S)-4-Amino-5-oxopentanoate + tRNA(Glu) + NADP+ (R04109, EC 1.2.1.70). Catalysed by glutamyl-tRNA reductase: K6L26_26845.
* (S)-4-Amino-5-oxopentanoate <=> 5-Aminolevulinate. 5-Aminolevulinate <=> (S)-4-Amino-5-oxopentanoate (R02272, EC 5.4.3.8). Catalysed by glutamate-1-semialdehyde 2,1-aminomutase: hemL (K6L26_26760).
* 5-Aminolevulinate <=> Porphobilinogen. 2 5-Aminolevulinate <=> Porphobilinogen + 2 H2O (R00036, EC 4.2.1.24). Catalysed by porphobilinogen synthase: hemB (K6L26_26830).
* Porphobilinogen <=> Hydroxymethylbilane. 4 Porphobilinogen + H2O <=> Hydroxymethylbilane + 4 Ammonia (R00084, EC 2.5.1.61). Catalysed by hydroxymethylbilane synthase: hemC (K6L26_26840).
* Hydroxymethylbilane <=> Uroporphyrinogen III. Hydroxymethylbilane <=> Uroporphyrinogen III + H2O (R03165, EC 4.2.1.75). Catalysed by uroporphyrinogen-III synthase: K6L26_29700; uroporphyrinogen III methyltransferase / synthase: K6L26_26835.
* Uroporphyrinogen III <=> Precorrin 2. 2 S-Adenosyl-L-methionine + Uroporphyrinogen III <=> 2 S-Adenosyl-L-homocysteine + Precorrin 2 (R03194, EC 2.1.1.107). Catalysed by uroporphyrin-III C-methyltransferase / precorrin-2 dehydrogenase / sirohydrochlorin ferrochelatase: cobA (K6L26_19925); uroporphyrinogen III methyltransferase / synthase: K6L26_26835.
* Precorrin 2 <=> Sirohydrochlorin. Precorrin 2 + NAD+ <=> Sirohydrochlorin + NADH + H+ (R03947, EC 1.3.1.76). Catalysed by uroporphyrin-III C-methyltransferase / precorrin-2 dehydrogenase / sirohydrochlorin ferrochelatase: cobA.
* Isocitrate <=> Glyoxylate. Isocitrate <=> Succinate + Glyoxylate (R00479, EC 4.1.3.1). Catalysed by isocitrate/methylisocitrate lyase: aceA.
* 3-Phospho-D-glycerate <=> 3-Phosphonooxypyruvate. 3-Phospho-D-glycerate + NAD+ <=> 3-Phosphonooxypyruvate + NADH + H+ (R01513, EC 1.1.1.95). Catalysed by D-3-phosphoglycerate dehydrogenase / 2-oxoglutarate reductase: serA (K6L26_20905).
* D-Fructose 6-phosphate <=> D-Erythrose 4-phosphate. D-Fructose 6-phosphate + Orthophosphate <=> Acetyl phosphate + D-Erythrose 4-phosphate + H2O (R00761, EC 4.1.2.22). Catalysed by xylulose-5-phosphate/fructose-6-phosphate phosphoketolase: K6L26_15495.
* D-Fructose 6-phosphate <=> D-Fructose 1,6-bisphosphate. Diphosphate + D-Fructose 6-phosphate <=> Orthophosphate + D-Fructose 1,6-bisphosphate (R00764, EC 2.7.1.90). Catalysed by ATP-dependent phosphofructokinase / diphosphate-dependent phosphofructokinase: K6L26_20965.
* D-Ribose 5-phosphate <=> 5-Phospho-alpha-D-ribose 1-diphosphate. ATP + D-Ribose 5-phosphate <=> AMP + 5-Phospho-alpha-D-ribose 1-diphosphate (R01049, EC 2.7.6.1). Catalysed by ribose-phosphate pyrophosphokinase: K6L26_08185.
* Hydrogen sulfide + O-Acetyl-L-serine <=> Acetate + L-Cysteine. O-Acetyl-L-serine + Hydrogen sulfide <=> L-Cysteine + Acetate (R00897, EC 2.5.1.47). Catalysed by cysteine synthase: K6L26_04455.
* L-Serine <=> 5,10-Methylenetetrahydromethanopterin. L-Serine + 5,6,7,8-Tetrahydromethanopterin <=> 5,10-Methylenetetrahydromethanopterin + Glycine + H2O (R09099, EC 2.1.2.1). Catalysed by glycine hydroxymethyltransferase: K6L26_08935.
* 2-Phospho-D-glycerate <=> 3-Phospho-D-glycerate (R01518, EC 5.4.2.11). Catalysed by 2,3-bisphosphoglycerate-dependent phosphoglycerate mutase: K6L26_26925.
* alpha-D-Glucose 6-phosphate <=> beta-D-Fructose 6-phosphate (R02740, EC 5.3.1.9). Catalysed by glucose-6-phosphate isomerase: pgi.
* Toluate <=> cis-1,2-Dihydroxy-4-methylcyclohexa-3,5-diene-1-carboxylate. Toluate + Oxygen + NADPH + H+ <=> cis-1,2-Dihydroxy-4-methylcyclohexa-3,5-diene-1-carboxylate + NADP+ (R05291, EC 1.14.12.-). Catalysed by benzoate/toluate 1,2-dioxygenase subunit alpha: benA; benzoate/toluate 1,2-dioxygenase subunit beta: benB.
* Homogentisate <=> 4-Maleylacetoacetate. Homogentisate + Oxygen <=> 4-Maleylacetoacetate (R02519, EC 1.13.11.5). Catalysed by homogentisate 1,2-dioxygenase: K6L26_22355.
* 3-Fumarylpyruvate <=> Fumarate + Pyruvate. 3-Fumarylpyruvate + H2O <=> Fumarate + Pyruvate (R01085, EC 3.7.1.20). Catalysed by fumarylpyruvate hydrolase: K6L26_02105.
* Benzoate <=> (1R,6S)-1,6-Dihydroxycyclohexa-2,4-diene-1-carboxylate. Benzoate + NADPH + H+ + Oxygen <=> (1R,6S)-1,6-Dihydroxycyclohexa-2,4-diene-1-carboxylate + NADP+ (R05622, EC 1.14.12.10). Catalysed by benzoate/toluate 1,2-dioxygenase subunit alpha: benA; benzoate/toluate 1,2-dioxygenase subunit beta: benB.
* S-(Hydroxymethyl)glutathione <=> S-Formylglutathione. S-(Hydroxymethyl)glutathione + NAD+ <=> S-Formylglutathione + NADH + H+ (R06983, EC 1.1.1.284). Catalysed by S-(hydroxymethyl)glutathione dehydrogenase / alcohol dehydrogenase: K6L26_00310, K6L26_06080, K6L26_21720.
* Methylamine <=> N-Methyl-L-glutamate. Methylamine + L-Glutamate <=> Ammonia + N-Methyl-L-glutamate (R01586, EC 2.1.1.21). Catalysed by methylamine---glutamate N-methyltransferase subunit A: K6L26_03840; methylamine---glutamate N-methyltransferase subunit B: K6L26_03835; methylamine---glutamate N-methyltransferase subunit C: K6L26_03830.
* 2,6-Dihydroxypyridine <=> 2,3,6-Trihydroxypyridine. 2,6-Dihydroxypyridine + Oxygen + NADH + H+ <=> 2,3,6-Trihydroxypyridine + NAD+ + H2O (R04130, EC 1.14.13.10). Catalysed by 2,6-dihydroxypyridine 3-monooxygenase: K6L26_12975.
* D-Gluconic acid <=> 6-Phospho-D-gluconate. ATP + D-Gluconic acid <=> ADP + 6-Phospho-D-gluconate (R01737, EC 2.7.1.12). Catalysed by gluconokinase: K6L26_17060.
* L-Aspartate 4-semialdehyde <=> (2S,4S)-4-Hydroxy-2,3,4,5-tetrahydrodipicolinate. L-Aspartate 4-semialdehyde + Pyruvate <=> (2S,4S)-4-Hydroxy-2,3,4,5-tetrahydrodipicolinate + H2O (R10147, EC 4.3.3.7). Catalysed by 4-hydroxy-tetrahydrodipicolinate synthase: dapA (K6L26_19595), K6L26_22665.
* L-2,4-Diaminobutanoate <=> 1,3-Diaminopropane. L-2,4-Diaminobutanoate <=> 1,3-Diaminopropane + CO2 (R07650, EC 4.1.1.86). Catalysed by L-2,4-diaminobutyrate decarboxylase: K6L26_05170.
* Ectoine <=> 5-Hydroxyectoine. Ectoine + 2-Oxoglutarate + Oxygen <=> 5-Hydroxyectoine + Succinate + CO2 (R08050, EC 1.14.11.55). Catalysed by ectoine hydroxylase: thpD (K6L26_14255).
* Pimeloyl-CoA <=> 6-Carboxyhex-2-enoyl-CoA. Pimeloyl-CoA + NAD+ <=> 6-Carboxyhex-2-enoyl-CoA + NADH + H+ (R05311, EC 1.3.1.62). Catalysed by pimeloyl-CoA dehydrogenase large subunit: K6L26_02425; pimeloyl-CoA dehydrogenase small subunit: K6L26_21830.
* 3-Hydroxypimeloyl-CoA <=> 3-Oxopimeloyl-CoA. 3-Hydroxypimeloyl-CoA + NAD+ <=> 3-Oxopimeloyl-CoA + NADH + H+ (R05305, EC 1.1.1.35). Catalysed by 3-hydroxyacyl-CoA dehydrogenase / enoyl-CoA hydratase / 3-hydroxybutyryl-CoA epimerase: K6L26_06680.
* 3-Oxopimeloyl-CoA <=> Glutaryl-CoA. 3-Oxopimeloyl-CoA + CoA <=> Glutaryl-CoA + Acetyl-CoA (R05586, EC 2.3.1.16). Catalysed by acetyl-CoA acyltransferase: K6L26_05520, K6L26_05605, K6L26_08645, K6L26_09205, K6L26_11030, K6L26_18480, K6L26_19805.
* Xanthine <=> Urate. Xanthine + NAD+ + H2O <=> Urate + NADH + H+ (R02103, EC 1.17.1.4). Catalysed by xanthine dehydrogenase YagR molybdenum-binding subunit: K6L26_12955, K6L26_28465; xanthine dehydrogenase YagS FAD-binding subunit: K6L26_12945, K6L26_28460; xanthine dehydrogenase YagT iron-sulfur-binding subunit: K6L26_12950, K6L26_28455.
* 5-Hydroxy-2-oxo-4-ureido-2,5-dihydro-1H-imidazole-5-carboxylate <=> (S)-Allantoin. 5-Hydroxy-2-oxo-4-ureido-2,5-dihydro-1H-imidazole-5-carboxylate <=> (S)-Allantoin + CO2 (R06604, EC 4.1.1.97). Catalysed by 2-oxo-4-hydroxy-4-carboxy-5-ureidoimidazoline decarboxylase: K6L26_04830.
* (S)-Allantoin <=> Allantoate. (S)-Allantoin + H2O <=> Allantoate (R02425, EC 3.5.2.5). Catalysed by allantoinase: allB (K6L26_16275).
* Urea <=> HCO3- + Ammonia. Urea + 2 H2O <=> HCO3- + 2 Ammonia (R13420, EC 3.5.1.5). Catalysed by urease subunit alpha: K6L26_15415; urease subunit beta: K6L26_15410; urease subunit gamma: K6L26_15405.
* Ammonia <=> L-Glutamine. ATP + L-Glutamate + Ammonia <=> ADP + Orthophosphate + L-Glutamine (R00253, EC 6.3.1.2). Catalysed by glutamine synthetase: glnT (K6L26_03845), glnA (K6L26_13295), glnA (K6L26_13325), K6L26_15665, K6L26_19995, K6L26_24775, K6L26_29420.
* (S)-Ureidoglycine <=> (S)-Ureidoglycolate. (S)-Ureidoglycine + H2O <=> (S)-Ureidoglycolate + Ammonia (R05554, EC 3.5.3.26). Catalysed by (S)-ureidoglycine aminohydrolase: K6L26_16290.
* (S)-Allantoin <=> (R)(-)-Allantoin (R03925, EC 5.1.99.3). Catalysed by allantoin racemase: K6L26_16285.
* Acrylic acid <=> Acrylamide. Acrylic acid + Ammonia <=> Acrylamide + H2O (R05551, EC 3.5.1.4). Catalysed by amidase: K6L26_12620, K6L26_15880, K6L26_20320, K6L26_25090, K6L26_29560, K6L26_30870.
* 3'-Phosphoadenylyl sulfate <=> Adenylyl sulfate. 3'-Phosphoadenylyl sulfate + H2O <=> Adenylyl sulfate + Orthophosphate (R00508, EC 3.1.3.7). Catalysed by 3'(2'), 5'-bisphosphate nucleotidase: K6L26_10235, K6L26_14115; bifunctional oligoribonuclease and PAP phosphatase NrnA: K6L26_19870.
* O-Succinyl-L-homoserine + Hydrogen sulfide <=> L-Homocysteine + Succinate (R01288, EC 2.5.1.48, 2.5.1.-). Catalysed by cystathionine gamma-synthase: K6L26_08830; O-succinylhomoserine sulfhydrylase: K6L26_28045.
* Hydrogen sulfide <=> Polysulfide. n Hydrogen sulfide + n Quinone <=> Polysulfide + n Hydroquinone (R10152, EC 1.8.5.4). Catalysed by sulfide:quinone oxidoreductase: K6L26_12460.
* Methanethiol <=> Dimethyl sulfide. S-Adenosyl-L-methionine + Methanethiol <=> S-Adenosyl-L-homocysteine + Dimethyl sulfide (R11546, EC 2.1.1.334). Catalysed by methanethiol S-methyltransferase: K6L26_26775.
* Thiosulfate <=> Sulfite. Thiosulfate + Cyanide ion <=> Sulfite + Thiocyanate (R01931, EC 2.8.1.1). Catalysed by thiosulfate/3-mercaptopyruvate sulfurtransferase: K6L26_06385, K6L26_17240, K6L26_23390.
* D-Glucose 1-phosphate <=> UDP-glucose. UTP + D-Glucose 1-phosphate <=> Diphosphate + UDP-glucose (R00289, EC 2.7.7.9). Catalysed by UTP--glucose-1-phosphate uridylyltransferase: K6L26_03955, K6L26_07930.
* UDP-glucose <=> UDP-glucuronate. UDP-glucose + H2O + 2 NAD+ <=> UDP-glucuronate + 2 NADH + 2 H+ (R00286, EC 1.1.1.22). Catalysed by UDPglucose 6-dehydrogenase: K6L26_23505, K6L26_28485.
* O-Phospho-L-serine <=> L-Serine. O-Phospho-L-serine + H2O <=> L-Serine + Orthophosphate (R00582, EC 3.1.3.3). Catalysed by phosphoserine phosphatase: serB (K6L26_21150).
* Ethanol <=> Acetaldehyde. Ethanol + NADP+ <=> Acetaldehyde + NADPH + H+ (R00746, EC 1.1.1.2). Catalysed by alcohol dehydrogenase (NADP+): K6L26_21170.
* Ethanol <=> Acetaldehyde. Ethanol + NAD+ <=> Acetaldehyde + NADH + H+ (R00754, EC 1.1.1.1). Catalysed by alcohol dehydrogenase: K6L26_13760, K6L26_16085, K6L26_22490, K6L26_29605; S-(hydroxymethyl)glutathione dehydrogenase / alcohol dehydrogenase: K6L26_00310, K6L26_06080, K6L26_21720; alcohol dehydrogenase, propanol-preferring: K6L26_12660, K6L26_15475, K6L26_16860.
* D-Fructose 1-phosphate <=> Glycerone phosphate. D-Fructose 1-phosphate <=> Glycerone phosphate + D-Glyceraldehyde (R02568, EC 4.1.2.13). Catalysed by fructose-bisphosphate aldolase, class I: K6L26_15875; fructose-bisphosphate aldolase, class II: fbaA.
* alpha-D-Glucose <=> beta-D-Glucose (R01602, EC 5.1.3.3). Catalysed by aldose 1-epimerase: K6L26_28295.
* beta-D-Glucose <=> beta-D-Glucose 6-phosphate. ATP + beta-D-Glucose <=> ADP + beta-D-Glucose 6-phosphate (R01600, EC 2.7.1.2). Catalysed by glucokinase: K6L26_25705.
* beta-D-Glucose <=> beta-D-Glucose 6-phosphate. Polyphosphate + beta-D-Glucose <=> Polyphosphate + beta-D-Glucose 6-phosphate (R02187, EC 2.7.1.63). Catalysed by polyphosphate glucokinase: K6L26_19245.
* alpha-D-Glucose <=> alpha-D-Glucose 6-phosphate. ATP + alpha-D-Glucose <=> ADP + alpha-D-Glucose 6-phosphate (R01786, EC 2.7.1.2). Catalysed by glucokinase: K6L26_25705.
* alpha-D-Glucose <=> alpha-D-Glucose 6-phosphate. Polyphosphate + alpha-D-Glucose <=> Polyphosphate + alpha-D-Glucose 6-phosphate (R02189, EC 2.7.1.63). Catalysed by polyphosphate glucokinase: K6L26_19245.
* Butanal <=> Butanoyl-CoA. Butanal + CoA + NAD+ <=> Butanoyl-CoA + NADH + H+ (R01172, EC 1.2.1.10). Catalysed by acetaldehyde dehydrogenase: K6L26_05670.
* Benzoyl phosphate <=> Benzoate. Benzoyl phosphate + H2O <=> Benzoate + Orthophosphate (R01421, EC 3.6.1.7). Catalysed by acylphosphatase: K6L26_20685.
* Cholesterol <=> Cholest-4-en-3-one. Cholesterol + Oxygen <=> Cholest-4-en-3-one + Hydrogen peroxide (R01459, EC 1.1.3.6). Catalysed by cholesterol oxidase: K6L26_24500.
* Cholest-4-en-3-one <=> Delta4-Dafachronic acid. Cholest-4-en-3-one + 6 Reduced ferredoxin + 6 H+ + 3 Oxygen <=> Delta4-Dafachronic acid + 6 Oxidized ferredoxin + 4 H2O (R11357, EC 1.14.15.29). Catalysed by cholest-4-en-3-one 26-monooxygenase: K6L26_05610, K6L26_06165, K6L26_15795, K6L26_16775.
* Delta4-Dafachronic acid <=> (25S)-3-Oxocholest-4-en-26-oyl-CoA. ATP + Delta4-Dafachronic acid + CoA <=> AMP + Diphosphate + (25S)-3-Oxocholest-4-en-26-oyl-CoA (R10770, EC 6.2.1.42). Catalysed by 3-oxocholest-4-en-26-oate---CoA ligase: K6L26_05845, K6L26_15155, K6L26_21540, K6L26_21615.
* (25S)-3-Oxocholest-4-en-26-oyl-CoA <=> 3-Oxocholest-4,24-dien-26-oyl-CoA. (25S)-3-Oxocholest-4-en-26-oyl-CoA + Acceptor <=> 3-Oxocholest-4,24-dien-26-oyl-CoA + Reduced acceptor (R13463, EC 1.3.99.-). Catalysed by 3-oxocholest-4-en-26-oyl-CoA dehydrogenase alpha subunit: K6L26_05895; 3-oxocholest-4-en-26-oyl-CoA dehydrogenase beta subunit: K6L26_05890.
* Cholest-4-en-3-one <=> (25R)-3-Oxocholest-4-en-26-oate. Cholest-4-en-3-one + 6 Reduced [2Fe-2S] ferredoxin + 3 Oxygen <=> (25R)-3-Oxocholest-4-en-26-oate + 6 Oxidized [2Fe-2S] ferredoxin + 4 H2O (R11361, EC 1.14.15.28). Catalysed by cholest-4-en-3-one 26-monooxygenase: K6L26_05830.
* (25R)-3-Oxocholest-4-en-26-oate <=> (25R)-3-Oxocholest-4-en-26-oyl-CoA. (25R)-3-Oxocholest-4-en-26-oate + ATP + CoA <=> (25R)-3-Oxocholest-4-en-26-oyl-CoA + AMP + Diphosphate (R13461, EC 6.2.1.42). Catalysed by 3-oxocholest-4-en-26-oate---CoA ligase: K6L26_05845, K6L26_15155, K6L26_21540, K6L26_21615.
* Pyridoxine <=> Pyridoxal. Pyridoxine + NADP+ <=> Pyridoxal + NADPH + H+ (R01708, EC 1.1.1.65). Catalysed by pyridoxine 4-dehydrogenase: K6L26_11915.
* Pyridoxamine <=> Pyridoxal. Pyridoxamine + H2O + Oxygen <=> Pyridoxal + Ammonia + Hydrogen peroxide (R01710, EC 1.4.3.5). Catalysed by pyridoxamine 5'-phosphate oxidase: pdxH (K6L26_06905).
* Pyridoxine <=> Pyridoxal. Pyridoxine + Oxygen <=> Pyridoxal + Hydrogen peroxide (R01711, EC 1.4.3.5). Catalysed by pyridoxamine 5'-phosphate oxidase: pdxH.
* L-Homoserine <=> O-Phospho-L-homoserine. ATP + L-Homoserine <=> ADP + O-Phospho-L-homoserine (R01771, EC 2.7.1.39). Catalysed by homoserine kinase: thrB (K6L26_10375).
* O-Phospho-L-homoserine <=> L-Threonine. O-Phospho-L-homoserine + H2O <=> L-Threonine + Orthophosphate (R01466, EC 4.2.3.1). Catalysed by threonine synthase: thrC (K6L26_10370).
* L-Threonine <=> Glycine. L-Threonine <=> Glycine + Acetaldehyde (R00751, EC 4.1.2.48). Catalysed by threonine aldolase: K6L26_12815.
* L-Homoserine <=> L-Aspartate 4-semialdehyde. L-Homoserine + NAD+ <=> L-Aspartate 4-semialdehyde + NADH + H+ (R01773, EC 1.1.1.3). Catalysed by homoserine dehydrogenase: K6L26_10365.
* L-Homoserine <=> L-Aspartate 4-semialdehyde. L-Homoserine + NADP+ <=> L-Aspartate 4-semialdehyde + NADPH + H+ (R01775, EC 1.1.1.3). Catalysed by homoserine dehydrogenase: K6L26_10365.
* L-Homoserine <=> O-Succinyl-L-homoserine. Succinyl-CoA + L-Homoserine <=> CoA + O-Succinyl-L-homoserine (R01777, EC 2.3.1.46). Catalysed by homoserine O-acetyltransferase/O-succinyltransferase: K6L26_24260.
* Androstenedione <=> Androsta-1,4-diene-3,17-dione. Androstenedione + Acceptor <=> Androsta-1,4-diene-3,17-dione + Reduced acceptor (R09884, EC 1.3.99.4). Catalysed by 3-oxosteroid 1-dehydrogenase: K6L26_05660, K6L26_10870, K6L26_27825.
* Androsta-1,4-diene-3,17-dione <=> 9alpha-Hydroxyandrosta-1,4-diene-3,17-dione. Androsta-1,4-diene-3,17-dione + 2 Reduced ferredoxin + 2 H+ + Oxygen <=> 9alpha-Hydroxyandrosta-1,4-diene-3,17-dione + 2 Oxidized ferredoxin + H2O (R09860, EC 1.14.15.30). Catalysed by 3-ketosteroid 9alpha-monooxygenase subunit A: K6L26_05780, K6L26_16780, K6L26_23275, K6L26_27820, K6L26_28195; 3-ketosteroid 9alpha-monooxygenase subunit B: K6L26_05330, K6L26_27675.
* 3-Hydroxy-9,10-secoandrosta-1,3,5(10)-triene-9,17-dione <=> 3,4-Dihydroxy-9,10-secoandrosta-1,3,5(10)-triene-9,17-dione. 3-Hydroxy-9,10-secoandrosta-1,3,5(10)-triene-9,17-dione + Reduced FMN + Oxygen <=> 3,4-Dihydroxy-9,10-secoandrosta-1,3,5(10)-triene-9,17-dione + FMN + H2O (R09819, EC 1.14.14.12). Catalysed by 3-hydroxy-9,10-secoandrosta-1,3,5(10)-triene-9,17-dione monooxygenase: K6L26_05335, K6L26_16785, K6L26_19270, K6L26_19280, K6L26_19285, K6L26_22340, K6L26_27680.
* 3,4-Dihydroxy-9,10-secoandrosta-1,3,5(10)-triene-9,17-dione <=> 3-Hydroxy-5,9,17-trioxo-4,5:9,10-disecoandrosta-1(10),2-dien-4-oate. 3,4-Dihydroxy-9,10-secoandrosta-1,3,5(10)-triene-9,17-dione + Oxygen <=> 3-Hydroxy-5,9,17-trioxo-4,5:9,10-disecoandrosta-1(10),2-dien-4-oate (R04597, EC 1.13.11.25). Catalysed by 3,4-dihydroxy-9,10-secoandrosta-1,3,5(10)-triene-9,17-dione 4,5-dioxygenase: K6L26_05345, K6L26_16790, bphC (K6L26_27685).
* Links 3-Hydroxy-5,9,17-trioxo-4,5:9,10-disecoandrosta-1(10),2-dien-4-oate and 3-[(3aS,4S,7aS)-7a-Methyl-1,5-dioxo-octahydro-1H-inden-4-yl]propanoate. 3-Hydroxy-5,9,17-trioxo-4,5:9,10-disecoandrosta-1(10),2-dien-4-oate + H2O <=> 3-[(3aS,4S,7aS)-7a-Methyl-1,5-dioxo-octahydro-1H-inden-4-yl]propanoate + (2Z,4Z)-2-Hydroxyhexa-2,4-dienoate (R09883, EC 3.7.1.17). Catalysed by 4,5:9,10-diseco-3-hydroxy-5,9,17-trioxoandrosta-1(10),2-diene-4-oate hydrolase: K6L26_05340.
* 3-[(3aS,4S,7aS)-7a-Methyl-1,5-dioxo-octahydro-1H-inden-4-yl]propanoate <=> 3-[(3aS,4S,7aS)-7a-Methyl-1,5-dioxo-octahydro-1H-inden-4-yl]propanoyl-CoA. ATP + 3-[(3aS,4S,7aS)-7a-Methyl-1,5-dioxo-octahydro-1H-inden-4-yl]propanoate + CoA <=> AMP + Diphosphate + 3-[(3aS,4S,7aS)-7a-Methyl-1,5-dioxo-octahydro-1H-inden-4-yl]propanoyl-CoA (R10769, EC 6.2.1.41). Catalysed by HIP---CoA ligase: fadD3 (K6L26_05485), K6L26_11395.
* 3-[(3aS,4S,7aS)-7a-Methyl-1,5-dioxo-octahydro-1H-inden-4-yl]propanoyl-CoA <=> 3-[(3aS,4S,5R,7aS)-5-Hydroxy-7a-methyl-1-oxooctahydro-1H-inden-4-yl]propanoyl-CoA (R13475, EC 1.1.-.-). Catalysed by hydroxylacyl dehydrogenase: K6L26_05495.
* (S)-Lactate <=> Pyruvate. (S)-Lactate + NAD+ <=> Pyruvate + NADH + H+ (R00703, EC 1.1.1.27). Catalysed by L-lactate dehydrogenase: K6L26_26290.
